Amino Acid Metabolism in Rudanella lutea DSM 19387
Subsystem of EMBL GEMs Rudanella lutea DSM 19387, a genome-scale metabolic model of Rudanella lutea DSM 19387. It holds 6 reactions and 5 genes.
The model file names no subsystems; reactions are grouped by the subsystem or pathway that their identifiers have in BiGG, VMH, KEGG or MetaCyc, so a group may be only a fragment of its pathway.

1. L-alanine dehydrogenase, EC 1.4.1.1
   L-Alanine + H2O + Nicotinamide adenine dinucleotide -> H+ + Nicotinamide adenine dinucleotide - reduced + Ammonium + Pyruvate  (cytosol)
   Genes: WP_019988122.1

2. Carboxyspermidine dehydrogenase, EC 1.5.1.43
   L-Aspartate 4-semialdehyde + H+ + Nicotinamide adenine dinucleotide phosphate - reduced + Putrescine -> H2O + Nicotinamide adenine dinucleotide phosphate + Carboxyspermidine  (cytosol)
   Genes: WP_027303242.1

3. Carboxynorspermidine decarboxylase, EC 4.1.1.96
   H+ + Carboxyspermidine -> CO2 + Spermidine  (cytosol)
   Genes: WP_027303241.1

4. PUTA3, EC 1.2.1.88
   L-Glutamate 5-semialdehyde + H2O + Nicotinamide adenine dinucleotide -> L-Glutamate + 2 H+ + Nicotinamide adenine dinucleotide - reduced  (cytosol)
   Genes: WP_027302998.1

5. Ornithine transacetylase, EC 2.3.1.35
   N2-Acetyl-L-ornithine + L-Glutamate <-> N-Acetyl-L-glutamate + Ornithine  (cytosol)
   Genes: WP_019989249.1

6. Phosphoserine:homoserine phosphotransferase
   L-Homoserine + O-Phospho-L-serine -> O-Phospho-L-homoserine + L-Serine  (cytosol)

Genes: WP_019988122.1, WP_027303241.1, WP_027303242.1, WP_019989249.1, WP_027302998.1